AGORA2 Escherichia coli chi7122: Methionine and cysteine metabolism
Organism: Escherichia coli chi7122
30 reactions and 40 genes.

- L-homoserine + Succinyl-CoA → CoA + O-Succinyl-L-homoserine in the cytosol. homoserine O-succinyltransferase (EC 2.3.1.46), encoded by 475609.3.4209.peg. MetaNetX MNXR3051.
- L-cysteine + O-Succinyl-L-homoserine ⇌ L-cystathionine + H+ + Succinate in the cytosol. O-succinylhomoserine lyase reversible (EC 4.2.99.9), encoded by WP_001297633.1 or BN16_RS02470. MetaNetX MNXR15065.
- L-cystathionine + H2O → L-homocysteine + Ammonium + Pyruvate in the cytosol. cystathionine b-lyase (EC 4.4.1.8), encoded by 475609.3.3181_18.peg. MetaNetX MNXR93712.
- S-Adenosyl-L-homocysteine + H2O ⇌ Adenosine + L-homocysteine in the cytosol. Adenosylhomocysteinase (EC 3.3.1.1), encoded by WP_001007142.1. MetaNetX MNXR578.
- L-homocysteine + L-serine → L-cystathionine + H2O in the cytosol. Cystathionine Beta-Synthase (EC 4.2.1.22), encoded by 475609.3.2567_5.peg or 475609.3.2573_7.peg. Rhea 10115; KEGG R01290; MetaNetX MNXR97019.
- 5-Methyltetrahydrofolate + L-homocysteine → H+ + L-methionine + 5,6,7,8-Tetrahydrofolate in the cytosol. Methionine Synthase (EC 2.1.1.13), encoded by 475609.3.4216.peg. Rhea 11175; KEGG R00946; MetaNetX MNXR101481.
- ATP + H2O + L-methionine → S-Adenosyl-L-methionine + phosphate + Diphosphate in the cytosol. Methionine Adenosyltransferase (EC 2.5.1.6), encoded by BN16_RS25190 or BN16_RS07265. Rhea 21083; KEGG R00177; MetaNetX MNXR101407.
- 5 Methyltetrahydropteroyltri L glutamate + S-Adenosyl-L-homocysteine + H+ ⇌ S-Adenosyl-L-methionine + Tetrahydropteroyltri L glutamate in the cytosol. Methyltransferase (EC 2.1.1.-), encoded by BN16_RS02980 or WP_000153979.1. MetaNetX MNXR29256.
- S-Adenosyl-L-methionine + (S)-Coclaurine ⇌ S-Adenosyl-L-homocysteine + H+ + (S)-N-Methylcoclaurine in the cytosol. S-adenosyl-L-methionine:(S)-coclaurine-N-methyltransferase, encoded by BN16_RS14185 or WP_001286581.1.
- S-Adenosyl-L-homocysteine + H2O ⇌ Adenine + S-Ribosyl-L-homocysteine in the cytosol. S-adenosylhomocysteine nucleosidase reversible (EC 3.2.2.9), encoded by BN16_RS20655 and BN16_RS20655. MetaNetX MNXR579.
- S-Ribosyl-L-homocysteine → 4,5-dihydroxy-2,3-pentanedione + L-homocysteine in the cytosol. S-ribosylhomocysteine cleavage enzyme (EC 4.4.1.21), encoded by WP_001130207.1 or BN16_RS08565. MetaNetX MNXR4623.
- 5 Methyltetrahydropteroyltri L glutamate + L-homocysteine → L-methionine + Tetrahydropteroyltri L glutamate in the cytosol. 5 methyltetrahydropteroyltriglutamate homocysteine S methyltransferase (EC 2.1.1.14), encoded by 475609.3.4022_18.peg. MetaNetX MNXR7613.
- H2O + L-methionine → 2-Oxobutanoate + Methanethiol + Ammonium in the cytosol. methionine g lyase (EC 4.4.1.11), encoded by BN16_RS12270. MetaNetX MNXR83302.
- H2O + O-Succinyl-L-homoserine ⇌ 2-Oxobutanoate + H+ + Ammonium + Succinate in the cytosol. O-succinylhomoserine lyase (elimination), reversible (EC 4.2.99.9), encoded by BN16_RS02470 or WP_001297633.1. MetaNetX MNXR84197.
- L-methionine ⇌ 2-Aminobut-2-enoate + Methanethiol in the cytosol. L-methionine methanethiol-lyase, encoded by BN16_RS12270.
- L-Methionine Sulfoxide + Reduced thioredoxin ⇌ H2O + L-methionine + Oxidized thioredoxin in the cytosol. L-methionine-S-oxide reductase, reversible (EC 1.8.4.13, 1.8.4.14), encoded by BN16_RS01000. MetaNetX MNXR83306.
- O-Acetyl-L-serine + Reduced thioredoxin + thiosulfate(2-) ⇌ Acetate + L-cysteine + H+ + Sulfite + Oxidized thioredoxin in the cytosol. cysteine synthase (Thiosulfate) (EC 2.5.1.47), encoded by BN16_RS09725. MetaNetX MNXR82091.
- L-cysteine + H2O → Hydrogen sulfide + Ammonium + Pyruvate in the cytosol. Cysteine Desulfhydrase (EC 4.4.1.1), encoded by BN16_RS06895 or WP_001320425.1. MetaNetX MNXR82085.
- O-Acetyl-L-serine + Hydrogen sulfide → Acetate + L-cysteine + H+ in the cytosol. cysteine synthase (EC 2.5.1.47), encoded by 475609.3.2567_5.peg or 475609.3.2573_7.peg. MetaNetX MNXR30965.
- 2-Oxoglutarate + L-cysteine ⇌ L-glutamate + 3-mercaptopyruvate in the cytosol. Cysteine Transaminase (EC 2.6.1.1, 2.6.1.3), encoded by WP_000612036.1. KEGG R00896; MetaNetX MNXR96990.
- 2-keto-4-methylthiobutyrate + L-glutamate → 2-Oxoglutarate + L-methionine in the cytosol. 2-keto-4-methylthiobutyrate transamination (EC 2.6.1.5, 2.6.1.57), encoded by BN16_RS18670. KEGG R07396; MetaNetX MNXR95923.
- 3-mercaptopyruvate + Sulfite → Pyruvate + thiosulfate(2-) in the cytosol. 3-Mercaptopyruvate:Cyanide Sulfurtransferase (EC 2.8.1.2), encoded by BN16_RS17790 or WP_000951213.1. Rhea 21743; KEGG R03105.
- 3-Sulfolactate ⇌ H+ + Pyruvate + Sulfite in the cytosol. 3-sulfolactate bisulfite-lyase, encoded by BN16_RS13525 or WP_001237796.1.
- 3-Mercaptolactate + NAD+ ⇌ H+ + 3-mercaptopyruvate + NADH in the cytosol. 3-Mercaptolactate:NAD+ Oxidoreductase (EC 1.1.1.27), encoded by BN16_RS04035. MetaNetX MNXR69411.
- hydrogen cyanide + 3-mercaptopyruvate → H+ + Pyruvate + thiocyanate in the cytosol. 3-Mercaptopyruvate Sulfurtransferase (EC 2.8.1.2), encoded by WP_000951213.1 or BN16_RS17790. KEGG R03106; MetaNetX MNXR101422.
- O-Acetyl-L-homoserine + L-cysteine → Acetate + L-cystathionine + H+ in the cytosol. O-Acetyl-L-homoserine succinate-lyase (adding cysteine) (EC 2.5.1.48), encoded by 475609.3.4138.peg. MetaNetX MNXR79604.
- 3 S-Adenosyl-L-methionine ⇌ 3 5-Methylthioadenosine + 4 H+ + Nicotianamine in the cytosol. S-adenosyl-L-methionine:S-adenosyl-L-methionine 3-amino-3-carboxypropyltransferase, encoded by BN16_RS09725.
- Phosphoadenosine phosphosulfate + Reduced thioredoxin → 2 H+ + adenosine 3,5-bismonophosphate(4-) + Sulfite + Oxidized thioredoxin in the cytosol. RE3009C, encoded by (unknown gene and BN16_RS08195) or (WP_000526490.1 or WP_000213028.1). MetaNetX MNXR83571.
- Acetyl-CoA + L-serine → O-Acetyl-L-serine + CoA in the cytosol. Serine acetyltransferase (EC 2.3.1.30), encoded by 475609.3.340_4.peg or 475609.3.3802_1.peg. MetaNetX MNXR4808.
- L-serine → Ammonium + Pyruvate in the cytosol. L-Serine Ammonia-Lyase Ec:4.3.1.17, encoded by WP_000622115.1 or ((BN16_RS12770 or BN16_RS08020 or BN16_RS06355) and (BN16_RS12770 or BN16_RS08020 or BN16_RS06355)). MetaNetX MNXR84190.

Genes: BN16_RS02980, WP_000153979.1, WP_001007142.1, BN16_RS20655, BN16_RS14185, WP_001286581.1, BN16_RS09725, BN16_RS06895, WP_001320425.1, 475609.3.2567_5.peg, 475609.3.2573_7.peg, WP_000612036.1, 475609.3.3181_18.peg, BN16_RS17790, WP_000951213.1, 475609.3.4209.peg, BN16_RS04035, BN16_RS25190, BN16_RS07265, 475609.3.4138.peg, BN16_RS12270, 475609.3.4216.peg, BN16_RS01000, 475609.3.4022_18.peg, BN16_RS08195, WP_000526490.1, WP_000213028.1, WP_001130207.1, BN16_RS08565, 475609.3.340_4.peg, 475609.3.3802_1.peg, WP_001297633.1, BN16_RS02470, BN16_RS13525, WP_001237796.1, BN16_RS18670, WP_000622115.1, BN16_RS12770, BN16_RS08020, BN16_RS06355